A KEGG organism pathway
Organism: Cellulophaga algicola (Prokaryotes > Bacteria > Bacteroidota > Cellulophaga)
Derived from the reference map by orthology, which does not show that the pathway is active here.

[Reaction sequence 1 (genes listed for only part of it)]
1. Sulfate => Adenylyl sulfate. ATP + Sulfate <=> Diphosphate + Adenylyl sulfate (R00529, EC 2.7.7.4). Catalysed by sulfate adenylyltransferase subunit 1: Celal_2169; sulfate adenylyltransferase subunit 2: Celal_2168.
2. Adenylyl sulfate => 3'-Phosphoadenylyl sulfate. Reaction R00509. No gene is listed for this step.
3. 3'-Phosphoadenylyl sulfate => Sulfite. Thioredoxin + 3'-Phosphoadenylyl sulfate <=> Thioredoxin disulfide + Sulfite + Adenosine 3',5'-bisphosphate (R02021, EC 1.8.4.8). Catalysed by phosphoadenosine phosphosulfate reductase: Celal_2167.
4. Sulfite => Hydrogen sulfide. Hydrogen sulfide + 3 NADP+ + 3 H2O <=> Sulfite + 3 NADPH + 3 H+ (R00858, EC 1.8.1.2). Catalysed by sulfite reductase (NADPH) flavoprotein alpha-component: Celal_1918. Alternatively: Hydrogen sulfide + 6 Oxidized ferredoxin + 3 H2O <=> Sulfite + 6 Reduced ferredoxin + 6 H+ (R00859, EC 1.8.7.1). Catalysed by sulfite reductase (ferredoxin): Celal_2170.

[Other genes on the map]
- Celal_1929: DoxX family protein [K16937; EC 1.8.5.2]

This pathway is Sulfur cycle - Cellulophaga algicola.
KEGG pathway cao01320
Class: Pathway map
